# Biosynthesis of cofactors - Argiope bruennichi (wasp spider)
KEGG pathway abru01240
Organism: Argiope bruennichi (wasp spider) (Eukaryotes > Animals > other Arthropods > Chelicerates)
Projected from a reference pathway through KEGG orthologs, so not all of it need apply to this organism.
Class: Pathway map

Heme biosynthesis, animals and fungi, glycine => heme (module M00868, complete in this genome)
(1) Glycine => 5-Aminolevulinate. Succinyl-CoA + Glycine <=> 5-Aminolevulinate + CoA + CO2 (R00830, EC 2.3.1.37). Catalysed by 5-aminolevulinate synthase: 129958675, 129988997.
(2) 5-Aminolevulinate => Porphobilinogen. 2 5-Aminolevulinate <=> Porphobilinogen + 2 H2O (R00036, EC 4.2.1.24). Catalysed by porphobilinogen synthase: 129962332.
(3) Porphobilinogen => Hydroxymethylbilane. 4 Porphobilinogen + H2O <=> Hydroxymethylbilane + 4 Ammonia (R00084, EC 2.5.1.61). Catalysed by hydroxymethylbilane synthase: l(3)02640 (129984676).
(4) Hydroxymethylbilane => Uroporphyrinogen III. Hydroxymethylbilane <=> Uroporphyrinogen III + H2O (R03165, EC 4.2.1.75). Catalysed by uroporphyrinogen-III synthase: 129960808.
(5) Uroporphyrinogen III => Coproporphyrinogen III. Uroporphyrinogen III <=> Coproporphyrinogen III + 4 CO2 (R03197, EC 4.1.1.37). Catalysed by uroporphyrinogen decarboxylase: Urod (129968871).
(6) Coproporphyrinogen III => Protoporphyrinogen IX. Coproporphyrinogen III + Oxygen <=> Protoporphyrinogen IX + 2 CO2 + 2 H2O (R03220, EC 1.3.3.3). Catalysed by coproporphyrinogen III oxidase: Coprox (129965504).
(7) Protoporphyrinogen IX => Protoporphyrin. Protoporphyrinogen IX + 3 Oxygen <=> Protoporphyrin + 3 Hydrogen peroxide (R03222, EC 1.3.3.4). Catalysed by protoporphyrinogen/coproporphyrinogen III oxidase: Ppox (129964109).
(8) Protoporphyrin => Heme. Protoporphyrin + Fe2+ <=> Heme + 2 H+ (R00310, EC 4.98.1.1). Catalysed by protoporphyrin/coproporphyrin ferrochelatase: FeCH (129981126).

Ubiquinone biosynthesis, eukaryotes, 4-hydroxybenzoate + polyprenyl-PP => ubiquinone (module M00128, complete in this genome)
(1) 4-Hydroxybenzoate + all-trans-Polyprenyl diphosphate => 4-Hydroxy-3-polyprenylbenzoate. all-trans-Polyprenyl diphosphate + 4-Hydroxybenzoate <=> 4-Hydroxy-3-polyprenylbenzoate + Diphosphate (R05000, EC 2.5.1.39). Catalysed by 4-hydroxybenzoate polyprenyltransferase: Coq2 (129975707).
(2) 4-Hydroxy-3-polyprenylbenzoate => 3,4-Dihydroxy-5-polyprenylbenzoate. 4-Hydroxy-3-polyprenylbenzoate + 2 Reduced [2Fe-2S] ferredoxin + Oxygen + 2 H+ <=> 3,4-Dihydroxy-5-polyprenylbenzoate + 2 Oxidized [2Fe-2S] ferredoxin + H2O (R08770, EC 1.14.15.45). Catalysed by 4-hydroxy-3-polyprenylbenzoate 5-hydroxylase / 2-methoxy-6-polyprenylphenol 4-hydroxylase: Coq6 (129957684).
(3) 3,4-Dihydroxy-5-polyprenylbenzoate => 3-Methoxy-4-hydroxy-5-polyprenylbenzoate. 3,4-Dihydroxy-5-polyprenylbenzoate + S-Adenosyl-L-methionine <=> 3-Methoxy-4-hydroxy-5-polyprenylbenzoate + S-Adenosyl-L-homocysteine (R08771, EC 2.1.1.114). Catalysed by polyprenyldihydroxybenzoate methyltransferase / 3-demethylubiquinol 3-O-methyltransferase: 129956738.
(4) 3-Methoxy-4-hydroxy-5-polyprenylbenzoate => 2-Polyprenyl-6-methoxyphenol. 3-Methoxy-4-hydroxy-5-polyprenylbenzoate <=> 2-Polyprenyl-6-methoxyphenol + CO2 (R08772, EC 4.1.1.130). Catalysed by 4-hydroxy-3-methoxy-5-polyprenylbenzoate decarboxylase: Coq4 (129981901).
(5) 2-Polyprenyl-6-methoxyphenol => 2-Methoxy-6-all-trans-polyprenyl-1,4-benzoquinol. 2-Polyprenyl-6-methoxyphenol + 2 Reduced [2Fe-2S] ferredoxin + Oxygen + 2 H+ <=> 2-Methoxy-6-all-trans-polyprenyl-1,4-benzoquinol + 2 Oxidized [2Fe-2S] ferredoxin + H2O (R13426, EC 1.14.15.46). Catalysed by 4-hydroxy-3-polyprenylbenzoate 5-hydroxylase / 2-methoxy-6-polyprenylphenol 4-hydroxylase: Coq6.
(6) 2-Methoxy-6-all-trans-polyprenyl-1,4-benzoquinol => 5-Methoxy-2-methyl-3-(all-trans-polyprenyl)benzene-1,4-diol. S-Adenosyl-L-methionine + 2-Methoxy-6-all-trans-polyprenyl-1,4-benzoquinol <=> S-Adenosyl-L-homocysteine + 5-Methoxy-2-methyl-3-(all-trans-polyprenyl)benzene-1,4-diol (R09737, EC 2.1.1.201). Catalysed by 2-methoxy-6-polyprenyl-1,4-benzoquinol methylase: 129983859.
(7) 5-Methoxy-2-methyl-3-(all-trans-polyprenyl)benzene-1,4-diol => 2-Polyprenyl-3-methyl-6-methoxy-1,4-benzoquinone. Reaction R13456. No gene is listed for this step.
(8) 2-Polyprenyl-3-methyl-6-methoxy-1,4-benzoquinone => 2-Polyprenyl-3-methyl-5-hydroxy-6-methoxy-1,4-benzoquinone. 2-Polyprenyl-3-methyl-6-methoxy-1,4-benzoquinone + NADH + Oxygen <=> 2-Polyprenyl-3-methyl-5-hydroxy-6-methoxy-1,4-benzoquinone + NAD+ + H2O (R13408, EC 1.14.13.253). Catalysed by 3-demethoxyubiquinone 3-hydroxylase (NADH): Coq7 (129989143).
(9) 2-Polyprenyl-3-methyl-5-hydroxy-6-methoxy-1,4-benzoquinone => Ubiquinone. 2-Polyprenyl-3-methyl-5-hydroxy-6-methoxy-1,4-benzoquinone + S-Adenosyl-L-methionine <=> Ubiquinone + S-Adenosyl-L-homocysteine (R08781, EC 2.1.1.64). Catalysed by polyprenyldihydroxybenzoate methyltransferase / 3-demethylubiquinol 3-O-methyltransferase: 129956738.

Adenine ribonucleotide biosynthesis, IMP => ADP,ATP (module M00049, complete in this genome)
(1) IMP => N6-(1,2-Dicarboxyethyl)-AMP. GTP + IMP + L-Aspartate <=> GDP + Orthophosphate + N6-(1,2-Dicarboxyethyl)-AMP (R01135, EC 6.3.4.4). Catalysed by adenylosuccinate synthase: Adss (129983880).
(2) N6-(1,2-Dicarboxyethyl)-AMP => AMP. N6-(1,2-Dicarboxyethyl)-AMP <=> Fumarate + AMP (R01083, EC 4.3.2.2). Catalysed by adenylosuccinate lyase: Adsl (129969628).
(3) AMP => ADP. ATP + AMP <=> 2 ADP (R00127, EC 2.7.4.3). Catalysed by adenylate kinase: Ak2 (129976236), Ak1 (129985188), 129987453; adenylate kinase: Ak6 (129957082). Alternatively: Nucleoside triphosphate + AMP <=> NDP + ADP (R00333, EC 2.7.4.10). Catalysed by nucleoside-triphosphate--adenylate kinase: Ak3 (129960559).
(4) ADP => ATP. ATP + NDP <=> ADP + Nucleoside triphosphate (R00331, EC 2.7.4.6). Catalysed by nucleoside-diphosphate kinase: 129958859, 129969584, awd (129984441), nmdyn-D7 (129988792).

Pyrimidine ribonucleotide biosynthesis, UMP => UDP/UTP,CDP/CTP (module M00052, complete in this genome)
(1) UMP <=> UDP. ATP + UMP <=> ADP + UDP (R00158, EC 2.7.4.14). Catalysed by UMP-CMP kinase: Dak1 (129975669).
(2) UDP <=> UTP. ATP + UDP <=> ADP + UTP (R00156, EC 2.7.4.6). Catalysed by nucleoside-diphosphate kinase: 129958859, 129969584, awd, nmdyn-D7.
(3) UTP => CTP. ATP + UTP + Ammonia <=> ADP + Orthophosphate + CTP (R00571, EC 6.3.4.2). Catalysed by CTP synthase: Ctps (129984075). Alternatively: ATP + UTP + L-Glutamine + H2O <=> ADP + Orthophosphate + CTP + L-Glutamate (R00573, EC 6.3.4.2). Catalysed by CTP synthase: Ctps.
(4) CTP <=> CDP. ATP + CDP <=> ADP + CTP (R00570, EC 2.7.4.6). Catalysed by nucleoside-diphosphate kinase: 129958859, 129969584, awd, nmdyn-D7.

Coenzyme A biosynthesis, pantothenate => CoA (module M00120, complete in this genome)
(1) Pantothenate => D-4'-Phosphopantothenate. ATP + Pantothenate <=> ADP + D-4'-Phosphopantothenate (R03018, EC 2.7.1.33). Catalysed by type II pantothenate kinase: 129958785, 129967015.
(2) D-4'-Phosphopantothenate => (R)-4'-Phosphopantothenoyl-L-cysteine. ATP + D-4'-Phosphopantothenate + L-Cysteine <=> AMP + Diphosphate + (R)-4'-Phosphopantothenoyl-L-cysteine (R04230, EC 6.3.2.51). Catalysed by phosphopantothenate---cysteine ligase (ATP): Ppcs (129983973).
(3) (R)-4'-Phosphopantothenoyl-L-cysteine => Pantetheine 4'-phosphate. (R)-4'-Phosphopantothenoyl-L-cysteine <=> Pantetheine 4'-phosphate + CO2 (R03269, EC 4.1.1.36). Catalysed by phosphopantothenoylcysteine decarboxylase: Ppcdc (129976555).
(4) Pantetheine 4'-phosphate => Dephospho-CoA. ATP + Pantetheine 4'-phosphate <=> Diphosphate + Dephospho-CoA (R03035, EC 2.7.7.3). Catalysed by phosphopantetheine adenylyltransferase / dephospho-CoA kinase: Ppat-Dpck (129965519).
(5) Dephospho-CoA => CoA. ATP + Dephospho-CoA <=> ADP + CoA (R00130, EC 2.7.1.24). Catalysed by phosphopantetheine adenylyltransferase / dephospho-CoA kinase: Ppat-Dpck.

C1-unit interconversion, eukaryotes (module M00141, complete in this genome)
(1) Tetrahydrofolate => 5,10-Methylenetetrahydrofolate. 5,10-Methylenetetrahydrofolate + Glycine + H2O <=> Tetrahydrofolate + L-Serine (R00945, EC 2.1.2.1). Catalysed by glycine hydroxymethyltransferase: 129960262, Shmt (129971528).
(2) 5,10-Methylenetetrahydrofolate <=> 5,10-Methenyltetrahydrofolate. 5,10-Methylenetetrahydrofolate + NAD+ <=> 5,10-Methenyltetrahydrofolate + NADH (R01218, EC 1.5.1.15). Catalysed by methylenetetrahydrofolate dehydrogenase(NAD+) / 5,10-methenyltetrahydrofolate cyclohydrolase: Nmdmc (129957484).
(3) 5,10-Methenyltetrahydrofolate <=> 10-Formyltetrahydrofolate. 5,10-Methenyltetrahydrofolate + H2O <=> 10-Formyltetrahydrofolate + H+ (R01655, EC 3.5.4.9). Catalysed by methylenetetrahydrofolate dehydrogenase(NAD+) / 5,10-methenyltetrahydrofolate cyclohydrolase: Nmdmc.
(4) 10-Formyltetrahydrofolate => Tetrahydrofolate. Tetrahydrofolate + Formate + ATP <=> ADP + Orthophosphate + 10-Formyltetrahydrofolate (R00943, EC 6.3.4.3). Catalysed by monofunctional C1-tetrahydrofolate synthase, mitochondrial: pug (129966028).

Lipoic acid biosynthesis, animals and bacteria, octanoyl-ACP => dihydrolipoyl-H => dihydrolipoyl-E2 (module M00883, complete in this genome)
(1) Octanoyl-[acp] => [Glycine cleavage system H]-N6-octanoyl-L-lysine. Octanoyl-[acp] + Glycine cleavage system H <=> [Glycine cleavage system H]-N6-octanoyl-L-lysine + Acyl-carrier protein (R12428, EC 2.3.1.181). Catalysed by lipoyl(octanoyl) transferase 2: Lipt2 (129969223).
(2) [Glycine cleavage system H]-N6-octanoyl-L-lysine => Dihydrolipoylprotein. [Glycine cleavage system H]-N6-octanoyl-L-lysine + [Fe-S] cluster scaffold protein carrying a [4Fe-4S]2+ cluster + 2 S-Adenosyl-L-methionine + 2 Reduced [2Fe-2S] ferredoxin + 8 H+ <=> Dihydrolipoylprotein + [Fe-S] cluster scaffold protein + 2 Hydrogen sulfide + 4 Fe2+ + 2 L-Methionine + 2 5'-Deoxyadenosine + 2 Oxidized [2Fe-2S] ferredoxin (R12424, EC 2.8.1.8). Catalysed by lipoyl synthase: Las (129962381).
(3) Dihydrolipoylprotein => Enzyme N6-(dihydrolipoyl)lysine. Dihydrolipoylprotein + Lipoyl-carrier protein E2 <=> Glycine cleavage system H + Enzyme N6-(dihydrolipoyl)lysine (R12432, EC 2.3.1.204). Catalysed by lipoyltransferase 1: Lipt1 (129981256).

Glutathione biosynthesis, glutamate => glutathione (module M00118, complete in this genome)
(1) L-Glutamate => gamma-L-Glutamyl-L-cysteine. ATP + L-Glutamate + L-Cysteine <=> ADP + Orthophosphate + gamma-L-Glutamyl-L-cysteine (R00894, EC 6.3.2.2). Catalysed by glutamate---cysteine ligase catalytic subunit: Gclc (129972600); glutamate---cysteine ligase regulatory subunit: Gclm (129981647).
(2) gamma-L-Glutamyl-L-cysteine => Glutathione. ATP + gamma-L-Glutamyl-L-cysteine + Glycine <=> ADP + Orthophosphate + Glutathione (R00497, EC 6.3.2.3). Catalysed by glutathione synthase: 129963218.

NAD biosynthesis, tryptophan => quinolinate => NAD (module M00912, partly present)
(1) L-Tryptophan => L-Formylkynurenine. L-Tryptophan + Oxygen <=> L-Formylkynurenine (R00678, EC 1.13.11.11). Catalysed by tryptophan 2,3-dioxygenase: vermilion (129961967).
(2) L-Formylkynurenine => L-Kynurenine. Reaction R01959. No gene is listed for this step.
(3) L-Kynurenine => 3-Hydroxy-L-kynurenine. L-Kynurenine + Oxygen + NADPH + H+ <=> 3-Hydroxy-L-kynurenine + NADP+ + H2O (R01960, EC 1.14.13.9). Catalysed by kynurenine 3-monooxygenase: cn (129965725), 129966778.
(4) 3-Hydroxy-L-kynurenine => 3-Hydroxyanthranilate. 3-Hydroxy-L-kynurenine + H2O <=> 3-Hydroxyanthranilate + L-Alanine (R02668, EC 3.7.1.3). Catalysed by kynureninase: 129963433.
(5) 3-Hydroxyanthranilate => 2-Amino-3-carboxymuconate semialdehyde. 3-Hydroxyanthranilate + Oxygen <=> 2-Amino-3-carboxymuconate semialdehyde (R02665, EC 1.13.11.6). Catalysed by 3-hydroxyanthranilate 3,4-dioxygenase: 129969648.
(6) 2-Amino-3-carboxymuconate semialdehyde => Quinolinate. Quinolinate + H2O <=> 2-Amino-3-carboxymuconate semialdehyde (R04293). Non-enzymatic.
(7) Quinolinate => Nicotinate D-ribonucleotide. Nicotinate D-ribonucleotide + Diphosphate + CO2 <=> Quinolinate + 5-Phospho-alpha-D-ribose 1-diphosphate (R03348, EC 2.4.2.19). Catalysed by nicotinate-nucleotide pyrophosphorylase (carboxylating): 129988842.
(8) Nicotinate D-ribonucleotide => Deamino-NAD+. ATP + Nicotinate D-ribonucleotide <=> Diphosphate + Deamino-NAD+ (R03005, EC 2.7.7.1, 2.7.7.18). Catalysed by nicotinamide mononucleotide adenylyltransferase: Nmnat (129969202).
(9) Deamino-NAD+ => NAD+. ATP + Deamino-NAD+ + L-Glutamine + H2O <=> AMP + Diphosphate + NAD+ + L-Glutamate (R00257, EC 6.3.5.1). Catalysed by NAD+ synthase (glutamine-hydrolysing): Nadsyn (129965948).

Ascorbate biosynthesis, animals, glucose-1P => ascorbate (module M00129, partly present)
(1) D-Glucose 1-phosphate => UDP-glucose. UTP + D-Glucose 1-phosphate <=> Diphosphate + UDP-glucose (R00289, EC 2.7.7.9). Catalysed by UTP--glucose-1-phosphate uridylyltransferase: 129962230, 129965913, 129984401.
(2) UDP-glucose => UDP-glucuronate. UDP-glucose + H2O + 2 NAD+ <=> UDP-glucuronate + 2 NADH + 2 H+ (R00286, EC 1.1.1.22). Catalysed by UDPglucose 6-dehydrogenase: sgl (129989043).
(3) UDP-glucuronate => beta-D-Glucuronoside. Reaction R01383. No gene is listed for this step.
(4) beta-D-Glucuronoside => D-Glucuronate. H2O + beta-D-Glucuronoside <=> D-Glucuronate + Alcohol (R01478, EC 3.2.1.31). Catalysed by beta-glucuronidase: 129960213.
(5) D-Glucuronate => L-Gulonate. L-Gulonate + NADP+ <=> D-Glucuronate + NADPH + H+ (R01481, EC 1.1.1.2). Catalysed by alcohol dehydrogenase (NADP+): 129975681.
(6) L-Gulonate => L-Gulono-1,4-lactone. L-Gulono-1,4-lactone + H2O <=> L-Gulonate (R02933, EC 3.1.1.17). Catalysed by gluconolactonase: 129975602.
(7) L-Gulono-1,4-lactone => Ascorbate. L-Gulono-1,4-lactone + Oxygen <=> L-xylo-Hexulonolactone + Hydrogen peroxide (R03184, EC 1.1.3.8). Catalysed by L-gulonolactone oxidase: 129966422. Then: Ascorbate <=> L-xylo-Hexulonolactone (R00647). Non-enzymatic. Alternatively: L-Gulono-1,4-lactone + Oxygen <=> Ascorbate + Hydrogen peroxide (R10053, EC 1.1.3.8). Catalysed by L-gulonolactone oxidase: 129966422.

De novo pyrimidine biosynthesis, glutamine (+ PRPP) => UMP (module M00051, partly present)
(1) L-Glutamine => Carbamoyl phosphate. 2 ATP + L-Glutamine + HCO3- + H2O <=> 2 ADP + Orthophosphate + L-Glutamate + Carbamoyl phosphate (R00575, EC 6.3.5.5). Catalysed by carbamoyl-phosphate synthase / aspartate carbamoyltransferase / dihydroorotase: rudimentary (129965471).
(2) Carbamoyl phosphate => N-Carbamoyl-L-aspartate. Carbamoyl phosphate + L-Aspartate <=> Orthophosphate + N-Carbamoyl-L-aspartate (R01397, EC 2.1.3.2). Catalysed by carbamoyl-phosphate synthase / aspartate carbamoyltransferase / dihydroorotase: rudimentary.
(3) N-Carbamoyl-L-aspartate => (S)-Dihydroorotate. (S)-Dihydroorotate + H2O <=> N-Carbamoyl-L-aspartate (R01993, EC 3.5.2.3). Catalysed by carbamoyl-phosphate synthase / aspartate carbamoyltransferase / dihydroorotase: rudimentary.
(4) (S)-Dihydroorotate => Orotate. (S)-Dihydroorotate + Quinone <=> Orotate + Hydroquinone (R01868, EC 1.3.5.2). Catalysed by dihydroorotate dehydrogenase: Dhod (129985176).
(5) Orotate + 5-Phospho-alpha-D-ribose 1-diphosphate => Orotidine 5'-phosphate. Orotidine 5'-phosphate + Diphosphate <=> Orotate + 5-Phospho-alpha-D-ribose 1-diphosphate (R01870, EC 2.4.2.10). Catalysed by uridine monophosphate synthetase: r-l (129987437).
(6) Orotidine 5'-phosphate => UMP. Orotidine 5'-phosphate <=> UMP + CO2 (R00965, EC 4.1.1.23). Catalysed by uridine monophosphate synthetase: r-l.

Heme biosynthesis, bacteria, glutamyl-tRNA => coproporphyrin III => heme (module M00926, partly present)
(1) L-Glutamyl-tRNA(Glu) => (S)-4-Amino-5-oxopentanoate. Reaction R04109. No gene is listed for this step.
(2) (S)-4-Amino-5-oxopentanoate => 5-Aminolevulinate. Reaction R02272. No gene is listed for this step.
(3) 5-Aminolevulinate => Porphobilinogen. Reaction R00036 (129962332), as in step 2 of module M00868.
(4) Porphobilinogen => Hydroxymethylbilane. Reaction R00084 (l(3)02640), as in step 3 of module M00868.
(5) Hydroxymethylbilane => Uroporphyrinogen III. Reaction R03165 (129960808), as in step 4 of module M00868.
(6) Uroporphyrinogen III => Coproporphyrinogen III. Reaction R03197 (Urod), as in step 5 of module M00868.
(7) Coproporphyrinogen III => Coproporphyrin III. Coproporphyrinogen III + 3 Oxygen <=> Coproporphyrin III + 3 Hydrogen peroxide (R04178, EC 1.3.3.15). Catalysed by protoporphyrinogen/coproporphyrinogen III oxidase: Ppox.
(8) Coproporphyrin III => Fe-coproporphyrin III. Fe-coproporphyrin III + 2 H+ <=> Coproporphyrin III + Fe2+ (R11329, EC 4.99.1.9). Catalysed by protoporphyrin/coproporphyrin ferrochelatase: FeCH.
(9) Fe-coproporphyrin III => Heme. Reaction R11522. No gene is listed for this step.

NAD biosynthesis, aspartate => quinolinate => NAD (module M00115, partly present)
(1) L-Aspartate => Iminoaspartate. L-Aspartate + NAD+ <=> Iminoaspartate + NADH + H+ (R07410, EC 1.4.1.21). Catalysed by aspartate dehydrogenase: 129975652. Alternatively: L-Aspartate + NADP+ <=> Iminoaspartate + NADPH + H+ (R07407, EC 1.4.1.21). Catalysed by aspartate dehydrogenase: 129975652.
(2) Iminoaspartate => Quinolinate. Reaction R04292. No gene is listed for this step.
(3) Quinolinate => Nicotinate D-ribonucleotide. Reaction R03348 (129988842), as in step 7 of module M00912.
(4) Nicotinate D-ribonucleotide => Deamino-NAD+. Reaction R03005 (Nmnat), as in step 8 of module M00912.
(5) Deamino-NAD+ => NAD+. Reaction R00257 (Nadsyn), as in step 9 of module M00912.

Lipoic acid biosynthesis, plants and bacteria, octanoyl-ACP => dihydrolipoyl-E2/H (module M00881, partly present)
(1) Octanoyl-[acp] => [Lipoyl-carrier protein E2]-N6-octanoyl-L-lysine. Octanoyl-[acp] + Lipoyl-carrier protein E2 <=> [Lipoyl-carrier protein E2]-N6-octanoyl-L-lysine + Acyl-carrier protein (R12427, EC 2.3.1.181). Catalysed by lipoyltransferase 1: Lipt1.
(2) [Lipoyl-carrier protein E2]-N6-octanoyl-L-lysine => Enzyme N6-(dihydrolipoyl)lysine. [Lipoyl-carrier protein E2]-N6-octanoyl-L-lysine + [Fe-S] cluster scaffold protein carrying a [4Fe-4S]2+ cluster + 2 S-Adenosyl-L-methionine + 2 Reduced [2Fe-2S] ferredoxin + 8 H+ <=> Enzyme N6-(dihydrolipoyl)lysine + [Fe-S] cluster scaffold protein + 2 Hydrogen sulfide + 4 Fe2+ + 2 L-Methionine + 2 5'-Deoxyadenosine + 2 Oxidized [2Fe-2S] ferredoxin (R12423, EC 2.8.1.8). Catalysed by lipoyl synthase: Las.
(3) From the substrate of step 1: Octanoyl-[acp] => [Glycine cleavage system H]-N6-octanoyl-L-lysine. Reaction R12428 (Lipt2), as in step 1 of module M00883.
(4) [Glycine cleavage system H]-N6-octanoyl-L-lysine => Dihydrolipoylprotein. Reaction R12424 (Las), as in step 2 of module M00883.

Molybdenum cofactor biosynthesis, GTP => molybdenum cofactor (module M00880, partly present)
(1) GTP => (8S)-3',8-Cyclo-7,8-dihydroguanosine 5'-triphosphate. GTP + S-Adenosyl-L-methionine + Reduced acceptor <=> (8S)-3',8-Cyclo-7,8-dihydroguanosine 5'-triphosphate + 5'-Deoxyadenosine + L-Methionine + Acceptor (R09394, EC 4.1.99.22). Catalysed by GTP 3',8-cyclase / cyclic pyranopterin monophosphate synthase: Mocs1 (129988601).
(2) (8S)-3',8-Cyclo-7,8-dihydroguanosine 5'-triphosphate => Precursor Z. (8S)-3',8-Cyclo-7,8-dihydroguanosine 5'-triphosphate + H2O <=> Precursor Z + Diphosphate (R11372, EC 4.6.1.17). Catalysed by GTP 3',8-cyclase / cyclic pyranopterin monophosphate synthase: Mocs1.
(3) Precursor Z => Molybdopterin. Reaction R09395. No gene is listed for this step.
(4) Molybdopterin => Adenylated molybdopterin. ATP + Molybdopterin <=> Diphosphate + Adenylated molybdopterin (R09726, EC 2.7.7.75). Catalysed by gephyrin: 129962717.
(5) Adenylated molybdopterin => Molybdoenzyme molybdenum cofactor. Adenylated molybdopterin + Molybdate <=> Molybdoenzyme molybdenum cofactor + AMP + H2O (R09735, EC 2.10.1.1). Catalysed by gephyrin: 129962717.

Further reactions
L-Glutamate => L-Glutamyl-tRNA(Glu). tRNA(Glu) + L-Glutamate + ATP <=> L-Glutamyl-tRNA(Glu) + Diphosphate + AMP (R05578, EC 6.1.1.17). Catalysed by glutamyl-tRNA synthetase: GluRS-m (129975150); bifunctional glutamyl/prolyl-tRNA synthetase: GluProRS (129974910).
Malonyl-[acp] methyl ester => 3-Ketoglutaryl-[acp] methyl ester. Malonyl-[acp] methyl ester + Malonyl-[acyl-carrier protein] <=> 3-Ketoglutaryl-[acp] methyl ester + CO2 + Acyl-carrier protein (R10115, EC 2.3.1.179). Catalysed by 3-oxoacyl-[acyl-carrier-protein] synthase II: 129968912.
Glutaryl-[acp] methyl ester => 3-Ketopimeloyl-[acp] methyl ester. Glutaryl-[acp] methyl ester + Malonyl-[acyl-carrier protein] <=> 3-Ketopimeloyl-[acp] methyl ester + CO2 + Acyl-carrier protein (R10119, EC 2.3.1.179). Catalysed by 3-oxoacyl-[acyl-carrier-protein] synthase II: 129968912.
Riboflavin => FMN. ATP + Riboflavin <=> ADP + FMN (R00549, EC 2.7.1.26). Catalysed by riboflavin kinase: Rfk (129965554).
FMN => FAD. ATP + FMN <=> Diphosphate + FAD (R00161, EC 2.7.7.2). Catalysed by FAD synthetase: 129972033.
5-Methoxy-2-methyl-3-(all-trans-polyprenyl)benzene-1,4-diol => 3-Demethylubiquinol. 5-Methoxy-2-methyl-3-(all-trans-polyprenyl)benzene-1,4-diol + Reduced acceptor + Oxygen <=> 3-Demethylubiquinol + Acceptor + H2O (R12067, EC 1.14.99.60). Catalysed by 3-demethoxyubiquinol 3-hydroxylase: Coq7.
Cob(II)yrinate a,c diamide => Adenosyl cobyrinate a,c diamide. 2 ATP + 2 Cob(II)yrinate a,c diamide + [Reduced NADPH---hemoprotein reductase] <=> 2 Triphosphate + 2 Adenosyl cobyrinate a,c diamide + [Oxidized NADPH---hemoprotein reductase] (R12184, EC 2.5.1.17). Catalysed by cob(I)alamin adenosyltransferase: 129987853.
D-Fructose 6-phosphate => D-Mannose 6-phosphate. D-Mannose 6-phosphate <=> D-Fructose 6-phosphate (R00772, EC 5.3.1.8). Catalysed by mannose-6-phosphate isomerase: Mpi (129964024).
D-Mannose 6-phosphate <=> D-Mannose 1-phosphate (R01818, EC 5.4.2.8). Catalysed by phosphomannomutase: 129958782, 129969483.
D-Mannose 1-phosphate => GDP-mannose. GTP + D-Mannose 1-phosphate <=> Diphosphate + GDP-mannose (R00885, EC 2.7.7.13). Catalysed by mannose-1-phosphate guanylyltransferase: Gmppa (129958525), Gmppb (129964029).
Dihydropteroate => Dihydrofolate. ATP + Dihydropteroate + L-Glutamate <=> ADP + Orthophosphate + Dihydrofolate (R02237, EC 6.3.2.17). Catalysed by folylpolyglutamate synthase: 129963080.
Dihydrofolate <=> Tetrahydrofolate. Tetrahydrofolate + NAD+ <=> Dihydrofolate + NADH + H+ (R00936, EC 1.5.1.3). Catalysed by dihydrofolate reductase: Dhfr (129967382).
Dihydrofolate <=> Tetrahydrofolate. Tetrahydrofolate + NADP+ <=> Dihydrofolate + NADPH + H+ (R00939, EC 1.5.1.3). Catalysed by dihydrofolate reductase: Dhfr.
2-Oxo-3-hydroxy-4-phosphobutanoate <=> O-Phospho-4-hydroxy-L-threonine. O-Phospho-4-hydroxy-L-threonine + 2-Oxoglutarate <=> 2-Oxo-3-hydroxy-4-phosphobutanoate + L-Glutamate (R05085, EC 2.6.1.52). Catalysed by phosphoserine aminotransferase: 129957475, 129957621.
Pyridoxine phosphate => Pyridoxal phosphate. Pyridoxine phosphate + Oxygen <=> Hydrogen peroxide + Pyridoxal phosphate (R00278, EC 1.4.3.5). Catalysed by pyridoxamine 5'-phosphate oxidase: 129987515, 129989289, 129989448.
Thiamin monophosphate => Thiamine. Thiamin monophosphate + H2O <=> Thiamine + Orthophosphate (R02135, EC 3.1.3.1). Catalysed by alkaline phosphatase: 129963648, 129967938, 129969329, 129972367, 129972750, 129981940, 129988821.
Thiamine => Thiamin diphosphate. ATP + Thiamine <=> AMP + Thiamin diphosphate (R00619, EC 2.7.6.2). Catalysed by thiamine pyrophosphokinase: 129966187.
L-Valine <=> 3-Methyl-2-oxobutanoic acid. L-Valine + 2-Oxoglutarate <=> 3-Methyl-2-oxobutanoic acid + L-Glutamate (R01214, EC 2.6.1.42). Catalysed by branched-chain amino acid aminotransferase: Bcat (129960732), 129961585.
3-Aminopropanal => beta-Alanine. 3-Aminopropanal + NAD+ + H2O <=> beta-Alanine + NADH + H+ (R00904, EC 1.2.1.3). Catalysed by aldehyde dehydrogenase (NAD+): 129963712, 129964992, 129966167.
7,8-Dihydroneopterin 3'-triphosphate => 7,8-Dihydroneopterin. 7,8-Dihydroneopterin 3'-triphosphate + 3 H2O <=> 7,8-Dihydroneopterin + 3 Orthophosphate (R04620, EC 3.1.3.1). Catalysed by alkaline phosphatase: 129963648, 129967938, 129969329, 129972367, 129972750, 129981940, 129988821.
Phylloquinol => Vitamin K1 epoxide. Gla protein + Vitamin K1 epoxide + H2O <=> Gla protein precursor + Phylloquinol + CO2 + Oxygen (R05144, EC 4.1.1.90). Catalysed by vitamin K-dependent gamma-carboxylase: 129967621.
Vitamin K1 epoxide => Phylloquinone. Phylloquinone + Oxidized dithiothreitol + H2O <=> Vitamin K1 epoxide + Dithiothreitol (R03511, EC 1.17.4.4). Catalysed by vitamin-K-epoxide reductase (warfarin-sensitive): Vkor (129969131).
Heme => Heme O. Heme + H2O + trans,trans-Farnesyl diphosphate <=> Heme O + Diphosphate (R07411, EC 2.5.1.141). Catalysed by heme o synthase: Cox10 (129984751).
Heme O => Heme A. Heme O + H2O + 2 Acceptor <=> Heme A + 2 Reduced acceptor (R07412, EC 1.17.99.9). Catalysed by heme a synthase: 129965800.
GTP => 7,8-Dihydroneopterin 3'-triphosphate. GTP + H2O <=> 7,8-Dihydroneopterin 3'-triphosphate + Formate (R00424, EC 3.5.4.16). Catalysed by GTP cyclohydrolase IA: Pu (129962011).
7,8-Dihydroneopterin 3'-triphosphate => 6-Pyruvoyltetrahydropterin. 7,8-Dihydroneopterin 3'-triphosphate <=> 6-Pyruvoyltetrahydropterin + Triphosphate (R04286, EC 4.2.3.12). Catalysed by 6-pyruvoyltetrahydropterin/6-carboxytetrahydropterin synthase: purple (129966993).
6-Pyruvoyltetrahydropterin => Tetrahydrobiopterin. Tetrahydrobiopterin + 2 NADP+ <=> 6-Pyruvoyltetrahydropterin + 2 NADPH + 2 H+ (R08208, EC 1.1.1.153). Catalysed by sepiapterin reductase: 129967002.
Menaquinol => 2,3-Epoxymenaquinone. 2,3-Epoxymenaquinone + Gla protein + H2O <=> Menaquinol + Gla protein precursor + CO2 + Oxygen (R09991, EC 4.1.1.90). Catalysed by vitamin K-dependent gamma-carboxylase: 129967621.
2,3-Epoxymenaquinone => Menaquinone. 2,3-Epoxymenaquinone + Dithiothreitol <=> Menaquinone + Oxidized dithiothreitol + H2O (R09992, EC 1.17.4.4). Catalysed by vitamin-K-epoxide reductase (warfarin-sensitive): Vkor.
NAD+ => NADP+. ATP + NAD+ <=> ADP + NADP+ (R00104, EC 2.7.1.23). Catalysed by NAD+ kinase: Nadk2 (129962752), 129968732.
Dihydrofolate <=> Folate. Dihydrofolate + NAD+ <=> Folate + NADH + H+ (R02235, EC 1.5.1.3). Catalysed by dihydrofolate reductase: Dhfr.
Folate => Tetrahydrofolate. Tetrahydrofolate + 2 NAD+ <=> Folate + 2 NADH + 2 H+ (R00937, EC 1.5.1.3). Catalysed by dihydrofolate reductase: Dhfr.
Tetrahydrofolate <=> THF-L-glutamate. ATP + Tetrahydrofolate + L-Glutamate <=> ADP + Orthophosphate + THF-L-glutamate (R00942, EC 6.3.2.17). Catalysed by folylpolyglutamate synthase: 129963080.
Folate => Tetrahydrofolate. Tetrahydrofolate + 2 NADP+ <=> Folate + 2 NADPH + 2 H+ (R00940, EC 1.5.1.3). Catalysed by dihydrofolate reductase: Dhfr.
Dihydrofolate <=> Folate. Dihydrofolate + NADP+ <=> Folate + NADPH + H+ (R02236, EC 1.5.1.3). Catalysed by dihydrofolate reductase: Dhfr.
Enzyme N6-(dihydrolipoyl)lysine <=> Enzyme N6-(lipoyl)lysine. Enzyme N6-(dihydrolipoyl)lysine + NAD+ <=> Enzyme N6-(lipoyl)lysine + NADH + H+ (R07618, EC 1.8.1.4). Catalysed by dihydrolipoyl dehydrogenase: 129988086.
beta-Carotene => Retinal. beta-Carotene + Oxygen <=> 2 Retinal (R00032, EC 1.13.11.63). Catalysed by beta-carotene 15,15'-dioxygenase: 129989018.
Pyridoxal <=> Pyridoxal phosphate. Pyridoxal phosphate + H2O <=> Pyridoxal + Orthophosphate (R00173, EC 3.1.3.74). Catalysed by pyridoxal phosphate phosphatase PHOSPHO2: 129966496.
Pyridoxal <=> Pyridoxal phosphate. ATP + Pyridoxal <=> ADP + Pyridoxal phosphate (R00174, EC 2.7.1.35). Catalysed by pyridoxine kinase: 129961795.
L-Methionine => S-Adenosyl-L-methionine. Orthophosphate + Diphosphate + S-Adenosyl-L-methionine <=> ATP + L-Methionine + H2O (R00177, EC 2.5.1.6). Catalysed by S-adenosylmethionine synthetase: 129958668, 129958688, 129971405, Sam-S (129983908).
Nicotinate => Nicotinate D-ribonucleotide. Nicotinate D-ribonucleotide + Diphosphate + ADP + Orthophosphate <=> Nicotinate + 5-Phospho-alpha-D-ribose 1-diphosphate + ATP + H2O + H+ (R01724, EC 6.3.4.21). Catalysed by nicotinate phosphoribosyltransferase: Naprt (129987384).
Cob(I)alamin => Cobamide coenzyme. ATP + Cob(I)alamin <=> Triphosphate + Cobamide coenzyme (R01492, EC 2.5.1.17). Catalysed by cob(I)alamin adenosyltransferase: 129987853.
Pyridoxine <=> Pyridoxine phosphate. ATP + Pyridoxine <=> ADP + Pyridoxine phosphate (R01909, EC 2.7.1.35). Catalysed by pyridoxine kinase: 129961795.
Pyridoxine <=> Pyridoxine phosphate. Pyridoxine + Orthophosphate <=> Pyridoxine phosphate + H2O (R01911, EC 3.1.3.74). Catalysed by pyridoxal phosphate phosphatase PHOSPHO2: 129966496.
Retinol <=> Retinal. Retinol + NAD+ <=> Retinal + NADH + H+ (R02124, EC 1.1.1.105). Catalysed by all-trans-retinol dehydrogenase (NAD+): 129960005, 129962090, 129971347, 129972465, 129981840.
3-(4-Hydroxyphenyl)pyruvate => Homogentisate. 3-(4-Hydroxyphenyl)pyruvate + Oxygen <=> Homogentisate + CO2 (R02521, EC 1.13.11.27). Catalysed by 4-hydroxyphenylpyruvate dioxygenase: 129968694.
L-Cysteine => [Enzyme]-S-sulfanylcysteine. [Enzyme]-cysteine + L-Cysteine <=> [Enzyme]-S-sulfanylcysteine + L-Alanine (R07460, EC 2.8.1.7). Catalysed by cysteine desulfurase: Nfs1 (129966968).
Retinol <=> Retinal. Retinol + NADP+ <=> Retinal + NADPH + H+ (R08379, EC 1.1.1.300). Catalysed by retinol dehydrogenase 12: 129963864, 129981020, 129984098, 129984406, 129984808, 129985138.
7,8-Dihydrobiopterin => Tetrahydrobiopterin. Tetrahydrobiopterin + NADP+ <=> 7,8-Dihydrobiopterin + NADPH + H+ (R11765, EC 1.5.1.3). Catalysed by dihydrofolate reductase: Dhfr.
THF-polyglutamate <=> THF-polyglutamate. ATP + THF-polyglutamate(n) + L-Glutamate <=> ADP + Orthophosphate + THF-polyglutamate(n+1) (R04241, EC 6.3.2.17). Catalysed by folylpolyglutamate synthase: 129963080.
THF-polyglutamate => Tetrahydrofolate. THF-polyglutamate + (n-1) H2O <=> Tetrahydrofolate + (n-1) L-Glutamate (R04242, EC 3.4.19.9). Catalysed by gamma-glutamyl hydrolase: 129988588, 129988876.

Modules complete in this genome
Ubiquinone biosynthesis, eukaryotes, 4-hydroxybenzoate + polyprenyl-PP => ubiquinone (M00128)
Adenine ribonucleotide biosynthesis, IMP => ADP,ATP (M00049)
Pyrimidine ribonucleotide biosynthesis, UMP => UDP/UTP,CDP/CTP (M00052)
C1-unit interconversion, eukaryotes (M00141)
Glutathione biosynthesis, glutamate => glutathione (M00118)
Coenzyme A biosynthesis, pantothenate => CoA (M00120)
Heme biosynthesis, animals and fungi, glycine => heme (M00868)
Tetrahydrobiopterin biosynthesis, GTP => BH4 (M00842)
Lipoic acid biosynthesis, eukaryotes, octanoyl-ACP => dihydrolipoyl-H (M00882)
Lipoic acid biosynthesis, animals and bacteria, octanoyl-ACP => dihydrolipoyl-H => dihydrolipoyl-E2 (M00883)
